Gut microbiome atlas model msp_0033: Tryptophan metabolism
Organism: Bacteroides fragilis 2 (metagenomic species pangenome msp_0033)
9 reactions.
The model file names no subsystems; reactions are grouped by the subsystem or pathway that their identifiers have in BiGG, VMH, KEGG or MetaCyc, so a group may be only a fragment of its pathway.

reaction | equation | compartment | EC | gene rule | PMID
rxn00473: L-Tryotophan indole-lyase (deaminating) | H2O + L-Tryptophan → NH3 + Pyruvate + indol | cytosol | 4.1.99.1 | - | -
rxn00479: L-Tryptophan:oxygen 2-oxidoreductase(decarboxylating) | O2 + L-Tryptophan → H2O + CO2 + Indole-3-acetamide | cytosol | 1.13.12.3 | - | -
rxn02222: Indole-3-acetamide amidohydrolase | H2O + Indole-3-acetamide → NH3 + Indoleacetate | cytosol | 3.5.1.4 | - | -
rxn00729: N-Formylanthranilate amidohydrolase | H2O + Formylanthranilate ⇌ Formate + H+ + Anthranilate | cytosol | 3.5.1.9 | - | -
rxn01437: N-Formyl-L-kynurenine amidohydrolase | H2O + N-Formylkynurenine ⇌ Formate + H+ + L-Kynurenine | cytosol | 3.5.1.9 | - | -
rxn03362: Aryl-formylamine amidohydrolase | H2O + 5-Hydroxy-N-formylkynurenine ⇌ Formate + H+ + 5-Hydroxykynurenine | cytosol | 3.5.1.9 | - | -
rxn01937: Indole-3-acetaldehyde:NAD+ oxidoreductase | H2O + NAD + Indoleacetaldehyde → NADH + 2 H+ + Indoleacetate | cytosol | 1.2.1.3 | - | -
rxn03354: 5-Hydroxyindoleacetaldehyde:NAD+ oxidoreductase | H2O + NAD + 5-Hydroxyindoleacetaldehyde → NADH + 2 H+ + 5-Hydroxyindoleacetate | cytosol | 1.2.1.3 | - | -
rxn11962: Hydorogen-peroxide:hydrogen-peroxide oxidoreductase | 4 O2 + 2 3-Hydroxyanthranilate → 2 H2O2 + 2 O2- + Cinnavalininate | cytosol | 1.11.1.6 | - | -